Protein degradation in Homo sapiens (part 2 of 2)
Subsystem of ecModel_batch (SysBioChalmers/EnzymeConstrained_humanModels), a genome-scale metabolic model of Homo sapiens. It holds 120 reactions and 21 genes.

reaction | equation | compartment | EC | gene rule | PMID
(arm) | apoA1 + 133 ATP + 133 H2O -> pmet_HMR_5284 | lysosome | - | CTSA or CTSG or LGMN or CTSZ or CTSH or CTSC or CTSD or NAPSA or CTSL or CTSV or CTSK or CTSS or CTSB or TPP1 or CTSW or CTSF or CTSE or CTSO | -
(No1) | 1.5632e-07 prot_P10619 [extracellular] + pmet_HMR_5284 [lysosome] -> 133 ADP [lysosome] + 23 alanine [lysosome] + 17 arginine [lysosome] + 5 asparagine [lysosome] + 16 aspartate [lysosome] + 30 glutamate [lysosome] + 19 glutamine [lysosome] + 11 glycine [lysosome] + 6 histidine [lysosome] + 41 leucine [lysosome] + 22 lysine [lysosome] + 4 methionine [lysosome] + 8 phenylalanine [lysosome] + 133 Pi [lysosome] + 10 proline [lysosome] + 16 serine [lysosome] + 12 threonine [lysosome] + 5 tryptophan [lysosome] + 7 tyrosine [lysosome] + 15 valine [lysosome] | several | - | CTSA | -
(No2) | 2.7778e-06 prot_P08311 [extracellular] + pmet_HMR_5284 [lysosome] -> 133 ADP [lysosome] + 23 alanine [lysosome] + 17 arginine [lysosome] + 5 asparagine [lysosome] + 16 aspartate [lysosome] + 30 glutamate [lysosome] + 19 glutamine [lysosome] + 11 glycine [lysosome] + 6 histidine [lysosome] + 41 leucine [lysosome] + 22 lysine [lysosome] + 4 methionine [lysosome] + 8 phenylalanine [lysosome] + 133 Pi [lysosome] + 10 proline [lysosome] + 16 serine [lysosome] + 12 threonine [lysosome] + 5 tryptophan [lysosome] + 7 tyrosine [lysosome] + 15 valine [lysosome] | several | - | CTSG | -
(No3) | 6.0386e-06 prot_Q99538 [extracellular] + pmet_HMR_5284 [lysosome] -> 133 ADP [lysosome] + 23 alanine [lysosome] + 17 arginine [lysosome] + 5 asparagine [lysosome] + 16 aspartate [lysosome] + 30 glutamate [lysosome] + 19 glutamine [lysosome] + 11 glycine [lysosome] + 6 histidine [lysosome] + 41 leucine [lysosome] + 22 lysine [lysosome] + 4 methionine [lysosome] + 8 phenylalanine [lysosome] + 133 Pi [lysosome] + 10 proline [lysosome] + 16 serine [lysosome] + 12 threonine [lysosome] + 5 tryptophan [lysosome] + 7 tyrosine [lysosome] + 15 valine [lysosome] | several | - | LGMN | -
(No4) | 4.5687e-05 prot_Q9UBR2 [extracellular] + pmet_HMR_5284 [lysosome] -> 133 ADP [lysosome] + 23 alanine [lysosome] + 17 arginine [lysosome] + 5 asparagine [lysosome] + 16 aspartate [lysosome] + 30 glutamate [lysosome] + 19 glutamine [lysosome] + 11 glycine [lysosome] + 6 histidine [lysosome] + 41 leucine [lysosome] + 22 lysine [lysosome] + 4 methionine [lysosome] + 8 phenylalanine [lysosome] + 133 Pi [lysosome] + 10 proline [lysosome] + 16 serine [lysosome] + 12 threonine [lysosome] + 5 tryptophan [lysosome] + 7 tyrosine [lysosome] + 15 valine [lysosome] | several | - | CTSZ | -
(No5) | 0.00010979 prot_P09668 [extracellular] + pmet_HMR_5284 [lysosome] -> 133 ADP [lysosome] + 23 alanine [lysosome] + 17 arginine [lysosome] + 5 asparagine [lysosome] + 16 aspartate [lysosome] + 30 glutamate [lysosome] + 19 glutamine [lysosome] + 11 glycine [lysosome] + 6 histidine [lysosome] + 41 leucine [lysosome] + 22 lysine [lysosome] + 4 methionine [lysosome] + 8 phenylalanine [lysosome] + 133 Pi [lysosome] + 10 proline [lysosome] + 16 serine [lysosome] + 12 threonine [lysosome] + 5 tryptophan [lysosome] + 7 tyrosine [lysosome] + 15 valine [lysosome] | several | - | CTSH | -
(No6) | 9.4805e-07 prot_P53634 [extracellular] + pmet_HMR_5284 [lysosome] -> 133 ADP [lysosome] + 23 alanine [lysosome] + 17 arginine [lysosome] + 5 asparagine [lysosome] + 16 aspartate [lysosome] + 30 glutamate [lysosome] + 19 glutamine [lysosome] + 11 glycine [lysosome] + 6 histidine [lysosome] + 41 leucine [lysosome] + 22 lysine [lysosome] + 4 methionine [lysosome] + 8 phenylalanine [lysosome] + 133 Pi [lysosome] + 10 proline [lysosome] + 16 serine [lysosome] + 12 threonine [lysosome] + 5 tryptophan [lysosome] + 7 tyrosine [lysosome] + 15 valine [lysosome] | several | - | CTSC | -
(No7) | 8.8464e-06 prot_P07339 [extracellular] + pmet_HMR_5284 [lysosome] -> 133 ADP [lysosome] + 23 alanine [lysosome] + 17 arginine [lysosome] + 5 asparagine [lysosome] + 16 aspartate [lysosome] + 30 glutamate [lysosome] + 19 glutamine [lysosome] + 11 glycine [lysosome] + 6 histidine [lysosome] + 41 leucine [lysosome] + 22 lysine [lysosome] + 4 methionine [lysosome] + 8 phenylalanine [lysosome] + 133 Pi [lysosome] + 10 proline [lysosome] + 16 serine [lysosome] + 12 threonine [lysosome] + 5 tryptophan [lysosome] + 7 tyrosine [lysosome] + 15 valine [lysosome] | several | - | CTSD | -
(No8) | 7.716e-07 prot_O96009 [extracellular] + pmet_HMR_5284 [lysosome] -> 133 ADP [lysosome] + 23 alanine [lysosome] + 17 arginine [lysosome] + 5 asparagine [lysosome] + 16 aspartate [lysosome] + 30 glutamate [lysosome] + 19 glutamine [lysosome] + 11 glycine [lysosome] + 6 histidine [lysosome] + 41 leucine [lysosome] + 22 lysine [lysosome] + 4 methionine [lysosome] + 8 phenylalanine [lysosome] + 133 Pi [lysosome] + 10 proline [lysosome] + 16 serine [lysosome] + 12 threonine [lysosome] + 5 tryptophan [lysosome] + 7 tyrosine [lysosome] + 15 valine [lysosome] | several | - | NAPSA | -
(No9) | 5.5556e-06 prot_P07711 [extracellular] + pmet_HMR_5284 [lysosome] -> 133 ADP [lysosome] + 23 alanine [lysosome] + 17 arginine [lysosome] + 5 asparagine [lysosome] + 16 aspartate [lysosome] + 30 glutamate [lysosome] + 19 glutamine [lysosome] + 11 glycine [lysosome] + 6 histidine [lysosome] + 41 leucine [lysosome] + 22 lysine [lysosome] + 4 methionine [lysosome] + 8 phenylalanine [lysosome] + 133 Pi [lysosome] + 10 proline [lysosome] + 16 serine [lysosome] + 12 threonine [lysosome] + 5 tryptophan [lysosome] + 7 tyrosine [lysosome] + 15 valine [lysosome] | several | - | CTSL | -
(No10) | 1.7806e-06 prot_O60911 [extracellular] + pmet_HMR_5284 [lysosome] -> 133 ADP [lysosome] + 23 alanine [lysosome] + 17 arginine [lysosome] + 5 asparagine [lysosome] + 16 aspartate [lysosome] + 30 glutamate [lysosome] + 19 glutamine [lysosome] + 11 glycine [lysosome] + 6 histidine [lysosome] + 41 leucine [lysosome] + 22 lysine [lysosome] + 4 methionine [lysosome] + 8 phenylalanine [lysosome] + 133 Pi [lysosome] + 10 proline [lysosome] + 16 serine [lysosome] + 12 threonine [lysosome] + 5 tryptophan [lysosome] + 7 tyrosine [lysosome] + 15 valine [lysosome] | several | - | CTSV | -
(No11) | 3.0525e-06 prot_P43235 [extracellular] + pmet_HMR_5284 [lysosome] -> 133 ADP [lysosome] + 23 alanine [lysosome] + 17 arginine [lysosome] + 5 asparagine [lysosome] + 16 aspartate [lysosome] + 30 glutamate [lysosome] + 19 glutamine [lysosome] + 11 glycine [lysosome] + 6 histidine [lysosome] + 41 leucine [lysosome] + 22 lysine [lysosome] + 4 methionine [lysosome] + 8 phenylalanine [lysosome] + 133 Pi [lysosome] + 10 proline [lysosome] + 16 serine [lysosome] + 12 threonine [lysosome] + 5 tryptophan [lysosome] + 7 tyrosine [lysosome] + 15 valine [lysosome] | several | - | CTSK | -
(No12) | 6.3131e-06 prot_P25774 [extracellular] + pmet_HMR_5284 [lysosome] -> 133 ADP [lysosome] + 23 alanine [lysosome] + 17 arginine [lysosome] + 5 asparagine [lysosome] + 16 aspartate [lysosome] + 30 glutamate [lysosome] + 19 glutamine [lysosome] + 11 glycine [lysosome] + 6 histidine [lysosome] + 41 leucine [lysosome] + 22 lysine [lysosome] + 4 methionine [lysosome] + 8 phenylalanine [lysosome] + 133 Pi [lysosome] + 10 proline [lysosome] + 16 serine [lysosome] + 12 threonine [lysosome] + 5 tryptophan [lysosome] + 7 tyrosine [lysosome] + 15 valine [lysosome] | several | - | CTSS | -
(No13) | 7.6313e-07 prot_P07858 [extracellular] + pmet_HMR_5284 [lysosome] -> 133 ADP [lysosome] + 23 alanine [lysosome] + 17 arginine [lysosome] + 5 asparagine [lysosome] + 16 aspartate [lysosome] + 30 glutamate [lysosome] + 19 glutamine [lysosome] + 11 glycine [lysosome] + 6 histidine [lysosome] + 41 leucine [lysosome] + 22 lysine [lysosome] + 4 methionine [lysosome] + 8 phenylalanine [lysosome] + 133 Pi [lysosome] + 10 proline [lysosome] + 16 serine [lysosome] + 12 threonine [lysosome] + 5 tryptophan [lysosome] + 7 tyrosine [lysosome] + 15 valine [lysosome] | several | - | CTSB | -
(No14) | 6.6677e-06 prot_O14773 [extracellular] + pmet_HMR_5284 [lysosome] -> 133 ADP [lysosome] + 23 alanine [lysosome] + 17 arginine [lysosome] + 5 asparagine [lysosome] + 16 aspartate [lysosome] + 30 glutamate [lysosome] + 19 glutamine [lysosome] + 11 glycine [lysosome] + 6 histidine [lysosome] + 41 leucine [lysosome] + 22 lysine [lysosome] + 4 methionine [lysosome] + 8 phenylalanine [lysosome] + 133 Pi [lysosome] + 10 proline [lysosome] + 16 serine [lysosome] + 12 threonine [lysosome] + 5 tryptophan [lysosome] + 7 tyrosine [lysosome] + 15 valine [lysosome] | several | - | TPP1 | -
(No15) | 7.6313e-07 prot_P56202 [extracellular] + pmet_HMR_5284 [lysosome] -> 133 ADP [lysosome] + 23 alanine [lysosome] + 17 arginine [lysosome] + 5 asparagine [lysosome] + 16 aspartate [lysosome] + 30 glutamate [lysosome] + 19 glutamine [lysosome] + 11 glycine [lysosome] + 6 histidine [lysosome] + 41 leucine [lysosome] + 22 lysine [lysosome] + 4 methionine [lysosome] + 8 phenylalanine [lysosome] + 133 Pi [lysosome] + 10 proline [lysosome] + 16 serine [lysosome] + 12 threonine [lysosome] + 5 tryptophan [lysosome] + 7 tyrosine [lysosome] + 15 valine [lysosome] | several | - | CTSW | -
(No16) | 9.5785e-05 prot_Q9UBX1 [extracellular] + pmet_HMR_5284 [lysosome] -> 133 ADP [lysosome] + 23 alanine [lysosome] + 17 arginine [lysosome] + 5 asparagine [lysosome] + 16 aspartate [lysosome] + 30 glutamate [lysosome] + 19 glutamine [lysosome] + 11 glycine [lysosome] + 6 histidine [lysosome] + 41 leucine [lysosome] + 22 lysine [lysosome] + 4 methionine [lysosome] + 8 phenylalanine [lysosome] + 133 Pi [lysosome] + 10 proline [lysosome] + 16 serine [lysosome] + 12 threonine [lysosome] + 5 tryptophan [lysosome] + 7 tyrosine [lysosome] + 15 valine [lysosome] | several | - | CTSF | -
(No17) | 7.716e-07 prot_P14091 [extracellular] + pmet_HMR_5284 [lysosome] -> 133 ADP [lysosome] + 23 alanine [lysosome] + 17 arginine [lysosome] + 5 asparagine [lysosome] + 16 aspartate [lysosome] + 30 glutamate [lysosome] + 19 glutamine [lysosome] + 11 glycine [lysosome] + 6 histidine [lysosome] + 41 leucine [lysosome] + 22 lysine [lysosome] + 4 methionine [lysosome] + 8 phenylalanine [lysosome] + 133 Pi [lysosome] + 10 proline [lysosome] + 16 serine [lysosome] + 12 threonine [lysosome] + 5 tryptophan [lysosome] + 7 tyrosine [lysosome] + 15 valine [lysosome] | several | - | CTSE | -
(No18) | 7.6313e-07 prot_P43234 [extracellular] + pmet_HMR_5284 [lysosome] -> 133 ADP [lysosome] + 23 alanine [lysosome] + 17 arginine [lysosome] + 5 asparagine [lysosome] + 16 aspartate [lysosome] + 30 glutamate [lysosome] + 19 glutamine [lysosome] + 11 glycine [lysosome] + 6 histidine [lysosome] + 41 leucine [lysosome] + 22 lysine [lysosome] + 4 methionine [lysosome] + 8 phenylalanine [lysosome] + 133 Pi [lysosome] + 10 proline [lysosome] + 16 serine [lysosome] + 12 threonine [lysosome] + 5 tryptophan [lysosome] + 7 tyrosine [lysosome] + 15 valine [lysosome] | several | - | CTSO | -
(arm) | 96 ATP + GM2A + 96 H2O -> pmet_HMR_5286 | lysosome | - | CTSA or CTSG or LGMN or CTSZ or CTSH or CTSC or CTSD or NAPSA or CTSL or CTSV or CTSK or CTSS or CTSB or TPP1 or CTSW or CTSF or CTSE or CTSO | -
(No1) | 1.5632e-07 prot_P10619 [extracellular] + pmet_HMR_5286 [lysosome] -> 96 ADP [lysosome] + 10 alanine [lysosome] + 4 arginine [lysosome] + 3 asparagine [lysosome] + 9 aspartate [lysosome] + 8 cysteine [lysosome] + 11 glutamate [lysosome] + 4 glutamine [lysosome] + 13 glycine [lysosome] + 3 histidine [lysosome] + 12 isoleucine [lysosome] + 28 leucine [lysosome] + 11 lysine [lysosome] + 4 methionine [lysosome] + 5 phenylalanine [lysosome] + 96 Pi [lysosome] + 19 proline [lysosome] + 20 serine [lysosome] + 10 threonine [lysosome] + 3 tryptophan [lysosome] + 4 tyrosine [lysosome] + 12 valine [lysosome] | several | - | CTSA | -
(No2) | 2.7778e-06 prot_P08311 [extracellular] + pmet_HMR_5286 [lysosome] -> 96 ADP [lysosome] + 10 alanine [lysosome] + 4 arginine [lysosome] + 3 asparagine [lysosome] + 9 aspartate [lysosome] + 8 cysteine [lysosome] + 11 glutamate [lysosome] + 4 glutamine [lysosome] + 13 glycine [lysosome] + 3 histidine [lysosome] + 12 isoleucine [lysosome] + 28 leucine [lysosome] + 11 lysine [lysosome] + 4 methionine [lysosome] + 5 phenylalanine [lysosome] + 96 Pi [lysosome] + 19 proline [lysosome] + 20 serine [lysosome] + 10 threonine [lysosome] + 3 tryptophan [lysosome] + 4 tyrosine [lysosome] + 12 valine [lysosome] | several | - | CTSG | -
(No3) | 6.0386e-06 prot_Q99538 [extracellular] + pmet_HMR_5286 [lysosome] -> 96 ADP [lysosome] + 10 alanine [lysosome] + 4 arginine [lysosome] + 3 asparagine [lysosome] + 9 aspartate [lysosome] + 8 cysteine [lysosome] + 11 glutamate [lysosome] + 4 glutamine [lysosome] + 13 glycine [lysosome] + 3 histidine [lysosome] + 12 isoleucine [lysosome] + 28 leucine [lysosome] + 11 lysine [lysosome] + 4 methionine [lysosome] + 5 phenylalanine [lysosome] + 96 Pi [lysosome] + 19 proline [lysosome] + 20 serine [lysosome] + 10 threonine [lysosome] + 3 tryptophan [lysosome] + 4 tyrosine [lysosome] + 12 valine [lysosome] | several | - | LGMN | -
(No4) | 4.5687e-05 prot_Q9UBR2 [extracellular] + pmet_HMR_5286 [lysosome] -> 96 ADP [lysosome] + 10 alanine [lysosome] + 4 arginine [lysosome] + 3 asparagine [lysosome] + 9 aspartate [lysosome] + 8 cysteine [lysosome] + 11 glutamate [lysosome] + 4 glutamine [lysosome] + 13 glycine [lysosome] + 3 histidine [lysosome] + 12 isoleucine [lysosome] + 28 leucine [lysosome] + 11 lysine [lysosome] + 4 methionine [lysosome] + 5 phenylalanine [lysosome] + 96 Pi [lysosome] + 19 proline [lysosome] + 20 serine [lysosome] + 10 threonine [lysosome] + 3 tryptophan [lysosome] + 4 tyrosine [lysosome] + 12 valine [lysosome] | several | - | CTSZ | -
(No5) | 0.00010979 prot_P09668 [extracellular] + pmet_HMR_5286 [lysosome] -> 96 ADP [lysosome] + 10 alanine [lysosome] + 4 arginine [lysosome] + 3 asparagine [lysosome] + 9 aspartate [lysosome] + 8 cysteine [lysosome] + 11 glutamate [lysosome] + 4 glutamine [lysosome] + 13 glycine [lysosome] + 3 histidine [lysosome] + 12 isoleucine [lysosome] + 28 leucine [lysosome] + 11 lysine [lysosome] + 4 methionine [lysosome] + 5 phenylalanine [lysosome] + 96 Pi [lysosome] + 19 proline [lysosome] + 20 serine [lysosome] + 10 threonine [lysosome] + 3 tryptophan [lysosome] + 4 tyrosine [lysosome] + 12 valine [lysosome] | several | - | CTSH | -
(No6) | 9.4805e-07 prot_P53634 [extracellular] + pmet_HMR_5286 [lysosome] -> 96 ADP [lysosome] + 10 alanine [lysosome] + 4 arginine [lysosome] + 3 asparagine [lysosome] + 9 aspartate [lysosome] + 8 cysteine [lysosome] + 11 glutamate [lysosome] + 4 glutamine [lysosome] + 13 glycine [lysosome] + 3 histidine [lysosome] + 12 isoleucine [lysosome] + 28 leucine [lysosome] + 11 lysine [lysosome] + 4 methionine [lysosome] + 5 phenylalanine [lysosome] + 96 Pi [lysosome] + 19 proline [lysosome] + 20 serine [lysosome] + 10 threonine [lysosome] + 3 tryptophan [lysosome] + 4 tyrosine [lysosome] + 12 valine [lysosome] | several | - | CTSC | -
(No7) | 8.8464e-06 prot_P07339 [extracellular] + pmet_HMR_5286 [lysosome] -> 96 ADP [lysosome] + 10 alanine [lysosome] + 4 arginine [lysosome] + 3 asparagine [lysosome] + 9 aspartate [lysosome] + 8 cysteine [lysosome] + 11 glutamate [lysosome] + 4 glutamine [lysosome] + 13 glycine [lysosome] + 3 histidine [lysosome] + 12 isoleucine [lysosome] + 28 leucine [lysosome] + 11 lysine [lysosome] + 4 methionine [lysosome] + 5 phenylalanine [lysosome] + 96 Pi [lysosome] + 19 proline [lysosome] + 20 serine [lysosome] + 10 threonine [lysosome] + 3 tryptophan [lysosome] + 4 tyrosine [lysosome] + 12 valine [lysosome] | several | - | CTSD | -
(No8) | 7.716e-07 prot_O96009 [extracellular] + pmet_HMR_5286 [lysosome] -> 96 ADP [lysosome] + 10 alanine [lysosome] + 4 arginine [lysosome] + 3 asparagine [lysosome] + 9 aspartate [lysosome] + 8 cysteine [lysosome] + 11 glutamate [lysosome] + 4 glutamine [lysosome] + 13 glycine [lysosome] + 3 histidine [lysosome] + 12 isoleucine [lysosome] + 28 leucine [lysosome] + 11 lysine [lysosome] + 4 methionine [lysosome] + 5 phenylalanine [lysosome] + 96 Pi [lysosome] + 19 proline [lysosome] + 20 serine [lysosome] + 10 threonine [lysosome] + 3 tryptophan [lysosome] + 4 tyrosine [lysosome] + 12 valine [lysosome] | several | - | NAPSA | -
(No9) | 5.5556e-06 prot_P07711 [extracellular] + pmet_HMR_5286 [lysosome] -> 96 ADP [lysosome] + 10 alanine [lysosome] + 4 arginine [lysosome] + 3 asparagine [lysosome] + 9 aspartate [lysosome] + 8 cysteine [lysosome] + 11 glutamate [lysosome] + 4 glutamine [lysosome] + 13 glycine [lysosome] + 3 histidine [lysosome] + 12 isoleucine [lysosome] + 28 leucine [lysosome] + 11 lysine [lysosome] + 4 methionine [lysosome] + 5 phenylalanine [lysosome] + 96 Pi [lysosome] + 19 proline [lysosome] + 20 serine [lysosome] + 10 threonine [lysosome] + 3 tryptophan [lysosome] + 4 tyrosine [lysosome] + 12 valine [lysosome] | several | - | CTSL | -
(No10) | 1.7806e-06 prot_O60911 [extracellular] + pmet_HMR_5286 [lysosome] -> 96 ADP [lysosome] + 10 alanine [lysosome] + 4 arginine [lysosome] + 3 asparagine [lysosome] + 9 aspartate [lysosome] + 8 cysteine [lysosome] + 11 glutamate [lysosome] + 4 glutamine [lysosome] + 13 glycine [lysosome] + 3 histidine [lysosome] + 12 isoleucine [lysosome] + 28 leucine [lysosome] + 11 lysine [lysosome] + 4 methionine [lysosome] + 5 phenylalanine [lysosome] + 96 Pi [lysosome] + 19 proline [lysosome] + 20 serine [lysosome] + 10 threonine [lysosome] + 3 tryptophan [lysosome] + 4 tyrosine [lysosome] + 12 valine [lysosome] | several | - | CTSV | -
(No11) | 3.0525e-06 prot_P43235 [extracellular] + pmet_HMR_5286 [lysosome] -> 96 ADP [lysosome] + 10 alanine [lysosome] + 4 arginine [lysosome] + 3 asparagine [lysosome] + 9 aspartate [lysosome] + 8 cysteine [lysosome] + 11 glutamate [lysosome] + 4 glutamine [lysosome] + 13 glycine [lysosome] + 3 histidine [lysosome] + 12 isoleucine [lysosome] + 28 leucine [lysosome] + 11 lysine [lysosome] + 4 methionine [lysosome] + 5 phenylalanine [lysosome] + 96 Pi [lysosome] + 19 proline [lysosome] + 20 serine [lysosome] + 10 threonine [lysosome] + 3 tryptophan [lysosome] + 4 tyrosine [lysosome] + 12 valine [lysosome] | several | - | CTSK | -
(No12) | 6.3131e-06 prot_P25774 [extracellular] + pmet_HMR_5286 [lysosome] -> 96 ADP [lysosome] + 10 alanine [lysosome] + 4 arginine [lysosome] + 3 asparagine [lysosome] + 9 aspartate [lysosome] + 8 cysteine [lysosome] + 11 glutamate [lysosome] + 4 glutamine [lysosome] + 13 glycine [lysosome] + 3 histidine [lysosome] + 12 isoleucine [lysosome] + 28 leucine [lysosome] + 11 lysine [lysosome] + 4 methionine [lysosome] + 5 phenylalanine [lysosome] + 96 Pi [lysosome] + 19 proline [lysosome] + 20 serine [lysosome] + 10 threonine [lysosome] + 3 tryptophan [lysosome] + 4 tyrosine [lysosome] + 12 valine [lysosome] | several | - | CTSS | -
(No13) | 7.6313e-07 prot_P07858 [extracellular] + pmet_HMR_5286 [lysosome] -> 96 ADP [lysosome] + 10 alanine [lysosome] + 4 arginine [lysosome] + 3 asparagine [lysosome] + 9 aspartate [lysosome] + 8 cysteine [lysosome] + 11 glutamate [lysosome] + 4 glutamine [lysosome] + 13 glycine [lysosome] + 3 histidine [lysosome] + 12 isoleucine [lysosome] + 28 leucine [lysosome] + 11 lysine [lysosome] + 4 methionine [lysosome] + 5 phenylalanine [lysosome] + 96 Pi [lysosome] + 19 proline [lysosome] + 20 serine [lysosome] + 10 threonine [lysosome] + 3 tryptophan [lysosome] + 4 tyrosine [lysosome] + 12 valine [lysosome] | several | - | CTSB | -
(No14) | 6.6677e-06 prot_O14773 [extracellular] + pmet_HMR_5286 [lysosome] -> 96 ADP [lysosome] + 10 alanine [lysosome] + 4 arginine [lysosome] + 3 asparagine [lysosome] + 9 aspartate [lysosome] + 8 cysteine [lysosome] + 11 glutamate [lysosome] + 4 glutamine [lysosome] + 13 glycine [lysosome] + 3 histidine [lysosome] + 12 isoleucine [lysosome] + 28 leucine [lysosome] + 11 lysine [lysosome] + 4 methionine [lysosome] + 5 phenylalanine [lysosome] + 96 Pi [lysosome] + 19 proline [lysosome] + 20 serine [lysosome] + 10 threonine [lysosome] + 3 tryptophan [lysosome] + 4 tyrosine [lysosome] + 12 valine [lysosome] | several | - | TPP1 | -
(No15) | 7.6313e-07 prot_P56202 [extracellular] + pmet_HMR_5286 [lysosome] -> 96 ADP [lysosome] + 10 alanine [lysosome] + 4 arginine [lysosome] + 3 asparagine [lysosome] + 9 aspartate [lysosome] + 8 cysteine [lysosome] + 11 glutamate [lysosome] + 4 glutamine [lysosome] + 13 glycine [lysosome] + 3 histidine [lysosome] + 12 isoleucine [lysosome] + 28 leucine [lysosome] + 11 lysine [lysosome] + 4 methionine [lysosome] + 5 phenylalanine [lysosome] + 96 Pi [lysosome] + 19 proline [lysosome] + 20 serine [lysosome] + 10 threonine [lysosome] + 3 tryptophan [lysosome] + 4 tyrosine [lysosome] + 12 valine [lysosome] | several | - | CTSW | -
(No16) | 9.5785e-05 prot_Q9UBX1 [extracellular] + pmet_HMR_5286 [lysosome] -> 96 ADP [lysosome] + 10 alanine [lysosome] + 4 arginine [lysosome] + 3 asparagine [lysosome] + 9 aspartate [lysosome] + 8 cysteine [lysosome] + 11 glutamate [lysosome] + 4 glutamine [lysosome] + 13 glycine [lysosome] + 3 histidine [lysosome] + 12 isoleucine [lysosome] + 28 leucine [lysosome] + 11 lysine [lysosome] + 4 methionine [lysosome] + 5 phenylalanine [lysosome] + 96 Pi [lysosome] + 19 proline [lysosome] + 20 serine [lysosome] + 10 threonine [lysosome] + 3 tryptophan [lysosome] + 4 tyrosine [lysosome] + 12 valine [lysosome] | several | - | CTSF | -
(No17) | 7.716e-07 prot_P14091 [extracellular] + pmet_HMR_5286 [lysosome] -> 96 ADP [lysosome] + 10 alanine [lysosome] + 4 arginine [lysosome] + 3 asparagine [lysosome] + 9 aspartate [lysosome] + 8 cysteine [lysosome] + 11 glutamate [lysosome] + 4 glutamine [lysosome] + 13 glycine [lysosome] + 3 histidine [lysosome] + 12 isoleucine [lysosome] + 28 leucine [lysosome] + 11 lysine [lysosome] + 4 methionine [lysosome] + 5 phenylalanine [lysosome] + 96 Pi [lysosome] + 19 proline [lysosome] + 20 serine [lysosome] + 10 threonine [lysosome] + 3 tryptophan [lysosome] + 4 tyrosine [lysosome] + 12 valine [lysosome] | several | - | CTSE | -
(No18) | 7.6313e-07 prot_P43234 [extracellular] + pmet_HMR_5286 [lysosome] -> 96 ADP [lysosome] + 10 alanine [lysosome] + 4 arginine [lysosome] + 3 asparagine [lysosome] + 9 aspartate [lysosome] + 8 cysteine [lysosome] + 11 glutamate [lysosome] + 4 glutamine [lysosome] + 13 glycine [lysosome] + 3 histidine [lysosome] + 12 isoleucine [lysosome] + 28 leucine [lysosome] + 11 lysine [lysosome] + 4 methionine [lysosome] + 5 phenylalanine [lysosome] + 96 Pi [lysosome] + 19 proline [lysosome] + 20 serine [lysosome] + 10 threonine [lysosome] + 3 tryptophan [lysosome] + 4 tyrosine [lysosome] + 12 valine [lysosome] | several | - | CTSO | -
(arm) | apocytochrome-C + 162 ATP + 162 H2O -> pmet_HMR_5287 | lysosome | - | CTSA or CTSG or LGMN or CTSZ or CTSH or CTSC or CTSD or NAPSA or CTSL or CTSV or CTSK or CTSS or CTSB or TPP1 or CTSW or CTSF or CTSE or CTSO | -
(No1) | 1.5632e-07 prot_P10619 [extracellular] + pmet_HMR_5287 [lysosome] -> 162 ADP [lysosome] + 38 alanine [lysosome] + 23 arginine [lysosome] + 5 asparagine [lysosome] + 14 aspartate [lysosome] + 6 cysteine [lysosome] + 15 glutamate [lysosome] + 7 glutamine [lysosome] + 28 glycine [lysosome] + 10 histidine [lysosome] + 6 isoleucine [lysosome] + 37 leucine [lysosome] + 14 lysine [lysosome] + 14 methionine [lysosome] + 10 phenylalanine [lysosome] + 162 Pi [lysosome] + 26 proline [lysosome] + 25 serine [lysosome] + 10 threonine [lysosome] + 3 tryptophan [lysosome] + 14 tyrosine [lysosome] + 20 valine [lysosome] | several | - | CTSA | -
(No2) | 2.7778e-06 prot_P08311 [extracellular] + pmet_HMR_5287 [lysosome] -> 162 ADP [lysosome] + 38 alanine [lysosome] + 23 arginine [lysosome] + 5 asparagine [lysosome] + 14 aspartate [lysosome] + 6 cysteine [lysosome] + 15 glutamate [lysosome] + 7 glutamine [lysosome] + 28 glycine [lysosome] + 10 histidine [lysosome] + 6 isoleucine [lysosome] + 37 leucine [lysosome] + 14 lysine [lysosome] + 14 methionine [lysosome] + 10 phenylalanine [lysosome] + 162 Pi [lysosome] + 26 proline [lysosome] + 25 serine [lysosome] + 10 threonine [lysosome] + 3 tryptophan [lysosome] + 14 tyrosine [lysosome] + 20 valine [lysosome] | several | - | CTSG | -
(No3) | 6.0386e-06 prot_Q99538 [extracellular] + pmet_HMR_5287 [lysosome] -> 162 ADP [lysosome] + 38 alanine [lysosome] + 23 arginine [lysosome] + 5 asparagine [lysosome] + 14 aspartate [lysosome] + 6 cysteine [lysosome] + 15 glutamate [lysosome] + 7 glutamine [lysosome] + 28 glycine [lysosome] + 10 histidine [lysosome] + 6 isoleucine [lysosome] + 37 leucine [lysosome] + 14 lysine [lysosome] + 14 methionine [lysosome] + 10 phenylalanine [lysosome] + 162 Pi [lysosome] + 26 proline [lysosome] + 25 serine [lysosome] + 10 threonine [lysosome] + 3 tryptophan [lysosome] + 14 tyrosine [lysosome] + 20 valine [lysosome] | several | - | LGMN | -
(No4) | 4.5687e-05 prot_Q9UBR2 [extracellular] + pmet_HMR_5287 [lysosome] -> 162 ADP [lysosome] + 38 alanine [lysosome] + 23 arginine [lysosome] + 5 asparagine [lysosome] + 14 aspartate [lysosome] + 6 cysteine [lysosome] + 15 glutamate [lysosome] + 7 glutamine [lysosome] + 28 glycine [lysosome] + 10 histidine [lysosome] + 6 isoleucine [lysosome] + 37 leucine [lysosome] + 14 lysine [lysosome] + 14 methionine [lysosome] + 10 phenylalanine [lysosome] + 162 Pi [lysosome] + 26 proline [lysosome] + 25 serine [lysosome] + 10 threonine [lysosome] + 3 tryptophan [lysosome] + 14 tyrosine [lysosome] + 20 valine [lysosome] | several | - | CTSZ | -
(No5) | 0.00010979 prot_P09668 [extracellular] + pmet_HMR_5287 [lysosome] -> 162 ADP [lysosome] + 38 alanine [lysosome] + 23 arginine [lysosome] + 5 asparagine [lysosome] + 14 aspartate [lysosome] + 6 cysteine [lysosome] + 15 glutamate [lysosome] + 7 glutamine [lysosome] + 28 glycine [lysosome] + 10 histidine [lysosome] + 6 isoleucine [lysosome] + 37 leucine [lysosome] + 14 lysine [lysosome] + 14 methionine [lysosome] + 10 phenylalanine [lysosome] + 162 Pi [lysosome] + 26 proline [lysosome] + 25 serine [lysosome] + 10 threonine [lysosome] + 3 tryptophan [lysosome] + 14 tyrosine [lysosome] + 20 valine [lysosome] | several | - | CTSH | -
(No6) | 9.4805e-07 prot_P53634 [extracellular] + pmet_HMR_5287 [lysosome] -> 162 ADP [lysosome] + 38 alanine [lysosome] + 23 arginine [lysosome] + 5 asparagine [lysosome] + 14 aspartate [lysosome] + 6 cysteine [lysosome] + 15 glutamate [lysosome] + 7 glutamine [lysosome] + 28 glycine [lysosome] + 10 histidine [lysosome] + 6 isoleucine [lysosome] + 37 leucine [lysosome] + 14 lysine [lysosome] + 14 methionine [lysosome] + 10 phenylalanine [lysosome] + 162 Pi [lysosome] + 26 proline [lysosome] + 25 serine [lysosome] + 10 threonine [lysosome] + 3 tryptophan [lysosome] + 14 tyrosine [lysosome] + 20 valine [lysosome] | several | - | CTSC | -
(No7) | 8.8464e-06 prot_P07339 [extracellular] + pmet_HMR_5287 [lysosome] -> 162 ADP [lysosome] + 38 alanine [lysosome] + 23 arginine [lysosome] + 5 asparagine [lysosome] + 14 aspartate [lysosome] + 6 cysteine [lysosome] + 15 glutamate [lysosome] + 7 glutamine [lysosome] + 28 glycine [lysosome] + 10 histidine [lysosome] + 6 isoleucine [lysosome] + 37 leucine [lysosome] + 14 lysine [lysosome] + 14 methionine [lysosome] + 10 phenylalanine [lysosome] + 162 Pi [lysosome] + 26 proline [lysosome] + 25 serine [lysosome] + 10 threonine [lysosome] + 3 tryptophan [lysosome] + 14 tyrosine [lysosome] + 20 valine [lysosome] | several | - | CTSD | -
(No8) | 7.716e-07 prot_O96009 [extracellular] + pmet_HMR_5287 [lysosome] -> 162 ADP [lysosome] + 38 alanine [lysosome] + 23 arginine [lysosome] + 5 asparagine [lysosome] + 14 aspartate [lysosome] + 6 cysteine [lysosome] + 15 glutamate [lysosome] + 7 glutamine [lysosome] + 28 glycine [lysosome] + 10 histidine [lysosome] + 6 isoleucine [lysosome] + 37 leucine [lysosome] + 14 lysine [lysosome] + 14 methionine [lysosome] + 10 phenylalanine [lysosome] + 162 Pi [lysosome] + 26 proline [lysosome] + 25 serine [lysosome] + 10 threonine [lysosome] + 3 tryptophan [lysosome] + 14 tyrosine [lysosome] + 20 valine [lysosome] | several | - | NAPSA | -
(No9) | 5.5556e-06 prot_P07711 [extracellular] + pmet_HMR_5287 [lysosome] -> 162 ADP [lysosome] + 38 alanine [lysosome] + 23 arginine [lysosome] + 5 asparagine [lysosome] + 14 aspartate [lysosome] + 6 cysteine [lysosome] + 15 glutamate [lysosome] + 7 glutamine [lysosome] + 28 glycine [lysosome] + 10 histidine [lysosome] + 6 isoleucine [lysosome] + 37 leucine [lysosome] + 14 lysine [lysosome] + 14 methionine [lysosome] + 10 phenylalanine [lysosome] + 162 Pi [lysosome] + 26 proline [lysosome] + 25 serine [lysosome] + 10 threonine [lysosome] + 3 tryptophan [lysosome] + 14 tyrosine [lysosome] + 20 valine [lysosome] | several | - | CTSL | -
(No10) | 1.7806e-06 prot_O60911 [extracellular] + pmet_HMR_5287 [lysosome] -> 162 ADP [lysosome] + 38 alanine [lysosome] + 23 arginine [lysosome] + 5 asparagine [lysosome] + 14 aspartate [lysosome] + 6 cysteine [lysosome] + 15 glutamate [lysosome] + 7 glutamine [lysosome] + 28 glycine [lysosome] + 10 histidine [lysosome] + 6 isoleucine [lysosome] + 37 leucine [lysosome] + 14 lysine [lysosome] + 14 methionine [lysosome] + 10 phenylalanine [lysosome] + 162 Pi [lysosome] + 26 proline [lysosome] + 25 serine [lysosome] + 10 threonine [lysosome] + 3 tryptophan [lysosome] + 14 tyrosine [lysosome] + 20 valine [lysosome] | several | - | CTSV | -
(No11) | 3.0525e-06 prot_P43235 [extracellular] + pmet_HMR_5287 [lysosome] -> 162 ADP [lysosome] + 38 alanine [lysosome] + 23 arginine [lysosome] + 5 asparagine [lysosome] + 14 aspartate [lysosome] + 6 cysteine [lysosome] + 15 glutamate [lysosome] + 7 glutamine [lysosome] + 28 glycine [lysosome] + 10 histidine [lysosome] + 6 isoleucine [lysosome] + 37 leucine [lysosome] + 14 lysine [lysosome] + 14 methionine [lysosome] + 10 phenylalanine [lysosome] + 162 Pi [lysosome] + 26 proline [lysosome] + 25 serine [lysosome] + 10 threonine [lysosome] + 3 tryptophan [lysosome] + 14 tyrosine [lysosome] + 20 valine [lysosome] | several | - | CTSK | -
(No12) | 6.3131e-06 prot_P25774 [extracellular] + pmet_HMR_5287 [lysosome] -> 162 ADP [lysosome] + 38 alanine [lysosome] + 23 arginine [lysosome] + 5 asparagine [lysosome] + 14 aspartate [lysosome] + 6 cysteine [lysosome] + 15 glutamate [lysosome] + 7 glutamine [lysosome] + 28 glycine [lysosome] + 10 histidine [lysosome] + 6 isoleucine [lysosome] + 37 leucine [lysosome] + 14 lysine [lysosome] + 14 methionine [lysosome] + 10 phenylalanine [lysosome] + 162 Pi [lysosome] + 26 proline [lysosome] + 25 serine [lysosome] + 10 threonine [lysosome] + 3 tryptophan [lysosome] + 14 tyrosine [lysosome] + 20 valine [lysosome] | several | - | CTSS | -
(No13) | 7.6313e-07 prot_P07858 [extracellular] + pmet_HMR_5287 [lysosome] -> 162 ADP [lysosome] + 38 alanine [lysosome] + 23 arginine [lysosome] + 5 asparagine [lysosome] + 14 aspartate [lysosome] + 6 cysteine [lysosome] + 15 glutamate [lysosome] + 7 glutamine [lysosome] + 28 glycine [lysosome] + 10 histidine [lysosome] + 6 isoleucine [lysosome] + 37 leucine [lysosome] + 14 lysine [lysosome] + 14 methionine [lysosome] + 10 phenylalanine [lysosome] + 162 Pi [lysosome] + 26 proline [lysosome] + 25 serine [lysosome] + 10 threonine [lysosome] + 3 tryptophan [lysosome] + 14 tyrosine [lysosome] + 20 valine [lysosome] | several | - | CTSB | -
(No14) | 6.6677e-06 prot_O14773 [extracellular] + pmet_HMR_5287 [lysosome] -> 162 ADP [lysosome] + 38 alanine [lysosome] + 23 arginine [lysosome] + 5 asparagine [lysosome] + 14 aspartate [lysosome] + 6 cysteine [lysosome] + 15 glutamate [lysosome] + 7 glutamine [lysosome] + 28 glycine [lysosome] + 10 histidine [lysosome] + 6 isoleucine [lysosome] + 37 leucine [lysosome] + 14 lysine [lysosome] + 14 methionine [lysosome] + 10 phenylalanine [lysosome] + 162 Pi [lysosome] + 26 proline [lysosome] + 25 serine [lysosome] + 10 threonine [lysosome] + 3 tryptophan [lysosome] + 14 tyrosine [lysosome] + 20 valine [lysosome] | several | - | TPP1 | -
(No15) | 7.6313e-07 prot_P56202 [extracellular] + pmet_HMR_5287 [lysosome] -> 162 ADP [lysosome] + 38 alanine [lysosome] + 23 arginine [lysosome] + 5 asparagine [lysosome] + 14 aspartate [lysosome] + 6 cysteine [lysosome] + 15 glutamate [lysosome] + 7 glutamine [lysosome] + 28 glycine [lysosome] + 10 histidine [lysosome] + 6 isoleucine [lysosome] + 37 leucine [lysosome] + 14 lysine [lysosome] + 14 methionine [lysosome] + 10 phenylalanine [lysosome] + 162 Pi [lysosome] + 26 proline [lysosome] + 25 serine [lysosome] + 10 threonine [lysosome] + 3 tryptophan [lysosome] + 14 tyrosine [lysosome] + 20 valine [lysosome] | several | - | CTSW | -
(No16) | 9.5785e-05 prot_Q9UBX1 [extracellular] + pmet_HMR_5287 [lysosome] -> 162 ADP [lysosome] + 38 alanine [lysosome] + 23 arginine [lysosome] + 5 asparagine [lysosome] + 14 aspartate [lysosome] + 6 cysteine [lysosome] + 15 glutamate [lysosome] + 7 glutamine [lysosome] + 28 glycine [lysosome] + 10 histidine [lysosome] + 6 isoleucine [lysosome] + 37 leucine [lysosome] + 14 lysine [lysosome] + 14 methionine [lysosome] + 10 phenylalanine [lysosome] + 162 Pi [lysosome] + 26 proline [lysosome] + 25 serine [lysosome] + 10 threonine [lysosome] + 3 tryptophan [lysosome] + 14 tyrosine [lysosome] + 20 valine [lysosome] | several | - | CTSF | -
(No17) | 7.716e-07 prot_P14091 [extracellular] + pmet_HMR_5287 [lysosome] -> 162 ADP [lysosome] + 38 alanine [lysosome] + 23 arginine [lysosome] + 5 asparagine [lysosome] + 14 aspartate [lysosome] + 6 cysteine [lysosome] + 15 glutamate [lysosome] + 7 glutamine [lysosome] + 28 glycine [lysosome] + 10 histidine [lysosome] + 6 isoleucine [lysosome] + 37 leucine [lysosome] + 14 lysine [lysosome] + 14 methionine [lysosome] + 10 phenylalanine [lysosome] + 162 Pi [lysosome] + 26 proline [lysosome] + 25 serine [lysosome] + 10 threonine [lysosome] + 3 tryptophan [lysosome] + 14 tyrosine [lysosome] + 20 valine [lysosome] | several | - | CTSE | -
(No18) | 7.6313e-07 prot_P43234 [extracellular] + pmet_HMR_5287 [lysosome] -> 162 ADP [lysosome] + 38 alanine [lysosome] + 23 arginine [lysosome] + 5 asparagine [lysosome] + 14 aspartate [lysosome] + 6 cysteine [lysosome] + 15 glutamate [lysosome] + 7 glutamine [lysosome] + 28 glycine [lysosome] + 10 histidine [lysosome] + 6 isoleucine [lysosome] + 37 leucine [lysosome] + 14 lysine [lysosome] + 14 methionine [lysosome] + 10 phenylalanine [lysosome] + 162 Pi [lysosome] + 26 proline [lysosome] + 25 serine [lysosome] + 10 threonine [lysosome] + 3 tryptophan [lysosome] + 14 tyrosine [lysosome] + 20 valine [lysosome] | several | - | CTSO | -
(arm) | 175 ATP + glycogenin + 175 H2O -> pmet_HMR_5288 | cytosol | - | HACD1 or HACD2 | -
(No1) | pmet_HMR_5288 [cytosol] + 6.6138e-11 prot_B0YJ81 [extracellular] -> 175 ADP [cytosol] + 22 alanine [cytosol] + 12 arginine [cytosol] + 12 asparagine [cytosol] + 26 aspartate [cytosol] + 6 cysteine [cytosol] + 15 glutamate [cytosol] + 14 glutamine [cytosol] + 18 glycine [cytosol] + 9 histidine [cytosol] + 12 isoleucine [cytosol] + 39 leucine [cytosol] + 18 lysine [cytosol] + 8 methionine [cytosol] + 20 phenylalanine [cytosol] + 175 Pi [cytosol] + 15 proline [cytosol] + 31 serine [cytosol] + 25 threonine [cytosol] + 7 tryptophan [cytosol] + 13 tyrosine [cytosol] + 28 valine [cytosol] | several | - | HACD1 | -
(No2) | pmet_HMR_5288 [cytosol] + 6.6138e-11 prot_Q6Y1H2 [extracellular] -> 175 ADP [cytosol] + 22 alanine [cytosol] + 12 arginine [cytosol] + 12 asparagine [cytosol] + 26 aspartate [cytosol] + 6 cysteine [cytosol] + 15 glutamate [cytosol] + 14 glutamine [cytosol] + 18 glycine [cytosol] + 9 histidine [cytosol] + 12 isoleucine [cytosol] + 39 leucine [cytosol] + 18 lysine [cytosol] + 8 methionine [cytosol] + 20 phenylalanine [cytosol] + 175 Pi [cytosol] + 15 proline [cytosol] + 31 serine [cytosol] + 25 threonine [cytosol] + 7 tryptophan [cytosol] + 13 tyrosine [cytosol] + 28 valine [cytosol] | several | - | HACD2 | -